One subsystem of EMBL GEMs Faecalibacterium prausnitzii A2 165, a genome-scale metabolic model of Faecalibacterium prausnitzii A2 165: 3 reactions and 3 genes.
The model file names no subsystems; reactions are grouped by the subsystem or pathway that their identifiers have in BiGG, VMH, KEGG or MetaCyc, so a group may be only a fragment of its pathway.

1. Malic enzyme (NADP), EC 1.1.1.40
   L-Malate + NADP+ -> CO2 + NADPH + Pyruvate  (cytosol)
   Genes: WP_035395064.1

2. Inorganic diphosphatase, EC 3.6.1.1
   H2O + Diphosphate -> H+ + 2 Phosphate  (cytosol)
   Genes: WP_035393258.1

3. Phosphoenolpyruvate carboxykinase, EC 4.1.1.49
   ATP + Oxaloacetate -> ADP + CO2 + Phosphoenolpyruvate  (cytosol)
   Genes: WP_005934816.1

Genes: WP_035395064.1, WP_035393258.1, WP_005934816.1

Subsystem: Anaplerotic Reactions